Cysteine Metabolism in Achromobacter xylosoxidans
Subsystem of Achromobacter xylosoxidans EHB_G1408 (cristalzucsd/Achromobacter_xylosoxidans), a genome-scale metabolic model of Achromobacter xylosoxidans. It holds 13 reactions and 32 genes.
The model file names no subsystems; reactions are grouped by the subsystem or pathway that their identifiers have in BiGG, VMH, KEGG or MetaCyc, so a group may be only a fragment of its pathway.

- ATP + H2O + Sulfate + GTP -> Phosphate + GDP + Diphosphate + Adenosine 5'-phosphosulfate in the cytoplasm. Sulfate adenyltransferase (EC 2.7.7.4), encoded by fig|222.367.peg.1778 and fig|222.367.peg.1779.
- ATP + Adenosine 5'-phosphosulfate -> H+ + ADP + 3'-Phosphoadenylyl sulfate in the cytoplasm. Adenylyl-sulfate kinase (EC 2.7.1.25), no gene assigned.
- 3'-Phosphoadenylyl sulfate + Reduced thioredoxin -> 2 H+ + Sulfite + Oxidized thioredoxin + Adenosine 3',5'-bisphosphate in the cytoplasm. Phosphoadenylyl-sulfate reductase (thioredoxin) (EC 1.8.4.8), encoded by (fig|222.367.peg.1777 and fig|222.367.peg.5430) or fig|222.367.peg.2321.
- Adenosine 3',5'-bisphosphate + H2O -> Phosphate + AMP in the cytoplasm. 3',5'-bisphosphate nucleotidase (EC 3.1.3.7, 3.1.3.97), no gene assigned.
- 5 H+ + Sulfite + 3 NADPH -> Hydrogen sulfide + 3 NADP+ + 3 H2O in the cytoplasm. Sulfite reductase (NADPH2) (EC 1.8.1.2), encoded by fig|222.367.peg.1282.
- Hydrogen sulfide + O-Acetyl-L-serine -> Acetate + H+ + L-Cysteine in the cytoplasm. Cysteine synthase (EC 2.5.1.47, 2.5.1.65), encoded by fig|222.367.peg.1760.
- L-Cysteine + H2O -> Ammonium + Hydrogen sulfide + Pyruvate in the cytoplasm. Cysteine Desulfhydrase (EC 4.4.1.28, 4.4.1.8, 4.4.1.1), encoded by fig|222.367.peg.714 or fig|222.367.peg.4415 or fig|222.367.peg.3130 or fig|222.367.peg.880.
- 2-Oxoglutarate + L-Cysteine -> L-Glutamate + Mercaptopyruvate in the cytoplasm. Cysteine transaminase (EC 2.6.1.3, 2.6.1.1), encoded by fig|222.367.peg.5851 or fig|222.367.peg.3773 or fig|222.367.peg.5067 or fig|222.367.peg.4519 or fig|222.367.peg.4420 or fig|222.367.peg.4420 or fig|222.367.peg.4378 or fig|222.367.peg.267 or fig|222.367.peg.5775 or fig|222.367.peg.3903 or fig|222.367.peg.2961 or fig|222.367.peg.2961 or fig|222.367.peg.1188 or fig|222.367.peg.869.
- Hydrogen cyanide + Mercaptopyruvate -> Thiocyanate + H+ + Pyruvate in the cytoplasm. 3-mercaptopyruvate sulfurtransferase (EC 2.8.1.2), encoded by fig|222.367.peg.1837.
- Glutaredoxin (reduced) + 3'-Phosphoadenylyl sulfate -> 2 H+ + Sulfite + Adenosine 3',5'-bisphosphate + Glutaredoxin (oxidized) in the cytoplasm. Phosphoadenylyl-sulfate reductase (glutaredoxin) (EC 1.8.4.8), encoded by (fig|222.367.peg.1777 and fig|222.367.peg.1223) or (fig|222.367.peg.1271 and fig|222.367.peg.1777).
- L-Serine + Acetyl-CoA <-> O-Acetyl-L-serine + CoA in the cytoplasm. Serine O-acetyltransferase (EC 2.3.1.30), encoded by fig|222.367.peg.2144.
- Cys Gly + H2O -> L-Cysteine + Glycine in the cytoplasm. Alanyl aminopeptidase (cys-gly) (EC 3.4.11.2, 3.4.13.18, 3.4.11.23, 3.4.11.1, 3.4.13.-), encoded by fig|222.367.peg.4005 or fig|222.367.peg.1920 or fig|222.367.peg.4784 or fig|222.367.peg.565.
- D-Cysteine + H2O -> Ammonium + Hydrogen sulfide + Pyruvate in the cytoplasm. D-cysteine desulfhydrase (EC 4.4.1.15), encoded by fig|222.367.peg.4073.

Genes: fig|222.367.peg.714, fig|222.367.peg.4415, fig|222.367.peg.3130, fig|222.367.peg.880, fig|222.367.peg.1778, fig|222.367.peg.1779, fig|222.367.peg.2144, fig|222.367.peg.1760, fig|222.367.peg.1777, fig|222.367.peg.5430, fig|222.367.peg.2321, fig|222.367.peg.1282, fig|222.367.peg.1837, fig|222.367.peg.4005, fig|222.367.peg.1920, fig|222.367.peg.4784, fig|222.367.peg.565, fig|222.367.peg.1223, fig|222.367.peg.1271, fig|222.367.peg.4073, fig|222.367.peg.5851, fig|222.367.peg.3773, fig|222.367.peg.5067, fig|222.367.peg.4519, fig|222.367.peg.4420, fig|222.367.peg.4378, fig|222.367.peg.267, fig|222.367.peg.5775, fig|222.367.peg.3903, fig|222.367.peg.2961, fig|222.367.peg.1188, fig|222.367.peg.869